One subsystem of Gut microbiome atlas model msp_0409, a genome-scale metabolic model of Pyramidobacter piscolens (metagenomic species pangenome msp_0409): 8 reactions.
The model file names no subsystems; reactions are grouped by the subsystem or pathway that their identifiers have in BiGG, VMH, KEGG or MetaCyc, so a group may be only a fragment of its pathway.

reaction | equation | compartment | EC | gene rule | PMID
Formate:NAD+ oxidoreductase | NAD + Formate => NADH + CO2 | cytosol | 1.2.1.2 | - | -
glycine synthase | NAD + Glycine + Tetrahydrofolate <=> NADH + CO2 + NH3 + 5-10-Methylenetetrahydrofolate | cytosol | 2.1.2.10 | - | -
2-Phosphoglycolate phosphohydrolase | H2O + 2-Phosphoglycolate => Phosphate + H+ + Glycolate | cytosol | 3.1.3.18 | - | -
(S)-2-Hydroxy-acid:oxygen 2-oxidoreductase | O2 + Glycolate => H2O2 + Glyoxalate | cytosol | 1.1.3.15 | - | -
Glycolate:NAD+ oxidoreductase | NADH + Glyoxalate + H+ => NAD + Glycolate | cytosol | 1.1.1.26, 1.1.1.29 | - | -
(R)-Glycerate:NAD+ oxidoreductase | NADH + H+ + Tartronate semialdehyde => NAD + Glycerate | cytosol | 1.1.1.60 | - | -
(R)-Glycerate:NADP+ oxidoreductase | NADPH + H+ + Tartronate semialdehyde => NADP + Glycerate | cytosol | 1.1.1.60 | - | -
(R)-3-Hydroxybutanoyl-CoA:NADP+ oxidoreductase | NADPH + H+ + Acetoacetyl-CoA => NADP + (R)-3-Hydroxybutanoyl-CoA | cytosol | 1.1.1.36 | - | -

Subsystem: Glyoxylate and dicarboxylate metabolism